Cardiolipin Biosynthesis CL(16:0/22:5(7Z,10Z,13Z,16Z,19Z)/16:1(9Z)/16:0) (SMP0068850, PW069863)

Organism: Mus musculus
Category: Metabolic

Steps:
1. NADH + Dihydroxyacetone phosphate + Hydrogen Ion => NAD + Glycerol 3-phosphate; catalysed by Glycerol-3-phosphate dehydrogenase [NAD(+)], cytoplasmic (Gpd1)
2. Palmityl-CoA + Glycerol 3-phosphate => Coenzyme A + LPA(16:0/0:0); catalysed by Glycerol-3-phosphate acyltransferase 1, mitochondrial (Gpam)
3. Clupanodonoyl-CoA + LPA(16:0/0:0) => Coenzyme A + PA(16:0/22:5(7Z,10Z,13Z,16Z,19Z)); catalysed by 1-acyl-sn-glycerol-3-phosphate acyltransferase epsilon (Agpat5)
4. Transport: PA(16:0/22:5(7Z,10Z,13Z,16Z,19Z)) [Mitochondrial Outer Membrane] => PA(16:0/22:5(7Z,10Z,13Z,16Z,19Z)) [Mitochondrial Inner Membrane]
5. PA(16:0/22:5(7Z,10Z,13Z,16Z,19Z)) + Cytidine triphosphate => CDP-DG(16:0/22:5(7Z,10Z,13Z,16Z,19Z)) + Pyrophosphate; catalysed by Phosphatidate cytidylyltransferase 2 (Cds2); EC 2.7.7.41
6. CDP-DG(16:0/22:5(7Z,10Z,13Z,16Z,19Z)) + Glycerol 3-phosphate => Cytidine monophosphate + PGP(16:0/22:5(7Z,10Z,13Z,16Z,19Z)); catalysed by CDP-diacylglycerol--glycerol-3-phosphate 3-phosphatidyltransferase, mitochondrial (Pgs1); EC 2.7.8.5
7. Water + PGP(16:0/22:5(7Z,10Z,13Z,16Z,19Z)) => PG(16:0/22:5(7Z,10Z,13Z,16Z,19Z)) + Phosphate; catalysed by Phosphatidylglycerophosphatase and protein-tyrosine phosphatase 1 (Ptpmt1)
8. PG(16:0/22:5(7Z,10Z,13Z,16Z,19Z)) + CDP-DG(16:1(9Z)/16:0) => Cytidine monophosphate + CL(16:0/22:5(7Z,10Z,13Z,16Z,19Z)/16:1(9Z)/16:0); catalysed by Cardiolipin synthase (CMP-forming) (Crls1)

Linked pathways:
Glycolysis via Dihydroxyacetone phosphate

Proteins:
Glycerol-3-phosphate acyltransferase 1, mitochondrial (Gpam, Q61586); Phosphatidylglycerophosphatase and protein-tyrosine phosphatase 1 (Ptpmt1, Q66GT5); CDP-diacylglycerol--glycerol-3-phosphate 3-phosphatidyltransferase, mitochondrial (Pgs1, Q8BHF7); Phosphatidate cytidylyltransferase 2 (Cds2, Q99L43); 1-acyl-sn-glycerol-3-phosphate acyltransferase epsilon (Agpat5, Q9D1E8); Cardiolipin synthase (CMP-forming) (Crls1, Q80ZM8); Glycerol-3-phosphate dehydrogenase [NAD(+)], cytoplasmic (Gpd1, P13707)

Metabolites:
CDP-DG(16:0/22:5(7Z,10Z,13Z,16Z,19Z)); CDP-DG(16:1(9Z)/16:0); CL(16:0/22:5(7Z,10Z,13Z,16Z,19Z)/16:1(9Z)/16:0); Clupanodonoyl-CoA; Coenzyme A; Cytidine monophosphate; Cytidine triphosphate; Dihydroxyacetone phosphate; Glycerol 3-phosphate; Hydrogen Ion; LPA(16:0/0:0); NAD; NADH; PA(16:0/22:5(7Z,10Z,13Z,16Z,19Z)); PG(16:0/22:5(7Z,10Z,13Z,16Z,19Z)); PGP(16:0/22:5(7Z,10Z,13Z,16Z,19Z)); Palmityl-CoA; Phosphate; Pyrophosphate; Water

Summary:
Cardiolipin (CL) is an important component of the inner mitochondrial membrane where it constitutes about 20% of the total lipid composition. It is essential for the optimal function of numerous enzymes that are involved in mitochondrial energy metabolism (Wikipedia). Cardiolipin biosynthesis occurs mainly in the mitochondria, but there also exists an alternative synthesis route for CDP-diacylglycerol that takes place in the endoplasmic reticulum. This second route may supplement this pathway. All membrane-localized enzymes are coloured dark green in the image. First, dihydroxyacetone phosphate (or glycerone phosphate) from glycolysis is used by the cytosolic enzyme glycerol-3-phosphate dehydrogenase [NAD(+)] to synthesize sn-glycerol 3-phosphate. Second, the mitochondrial outer membrane enzyme glycerol-3-phosphate acyltransferase esterifies an acyl-group to the sn-1 position of sn-glycerol 3-phosphate to form 1-acyl-sn-glycerol 3-phosphate (lysophosphatidic acid or LPA). Third, the enzyme 1-acyl-sn-glycerol-3-phosphate acyltransferase converts LPA into phosphatidic acid (PA or 1,2-diacyl-sn-glycerol 3-phosphate) by esterifying an acyl-group to the sn-2 position of the glycerol backbone. PA is then transferred to the inner mitochondrial membrane to continue cardiolipin synthesis. Fourth, magnesium-dependent phosphatidate cytidylyltransferase catalyzes the conversion of PA into CDP-diacylglycerol. Fifth, CDP-diacylglycerol--glycerol-3-phosphate 3-phosphatidyltransferase synthesizes phosphatidylglycerophosphate (PGP). Sixth, phosphatidylglycerophosphatase and protein-tyrosine phosphatase dephosphorylates PGP to form phosphatidylglycerol (PG). Last, cardiolipin synthase catalyzes the synthesis of cardiolipin by transferring a phosphatidyl group from a second CDP-diacylglycerol to PG. It requires a divalent metal cation cofactor.